Pentose phosphate pathway - Erythrobacter sp. BLCC-B19
KEGG pathway erq00030
Organism: Erythrobacter sp. BLCC-B19 (Prokaryotes > Bacteria > Alphaproteobacteria > Erythrobacter)
Projected from a reference pathway through KEGG orthologs, so not all of it need apply to this organism.
Class: Metabolism > Carbohydrate metabolism

The pentose phosphate pathway is a process of glucose turnover that produces NADPH as reducing equivalents and pentoses as essential parts of nucleotides. There are two different phases in the pathway. One is irreversible oxidative phase in which glucose-6P is converted to ribulose-5P by oxidative decarboxylation, and NADPH is generated. The other is reversible non-oxidative phase in which phosphorylated sugars are interconverted to generate xylulose-5P, ribulose-5P, and ribose-5P. Phosphoribosyl pyrophosphate (PRPP) formed from ribose-5P is an activated compound used in the biosynthesis of histidine and purine/pyrimidine nucleotides. This pathway map also shows the Entner-Doudoroff pathway where 6-P-gluconate is dehydrated and then cleaved into pyruvate and glyceraldehyde-3P.

[Pentose phosphate pathway, non-oxidative phase, fructose-6P => ribose-5P (module M00007, complete in this genome)]
Step 1: D-Fructose 6-phosphate + D-Glyceraldehyde 3-phosphate <=> D-Erythrose 4-phosphate + D-Xylulose 5-phosphate (R01067, EC 2.2.1.1). Catalysed by transketolase: tkt (PS060_14820).
Step 2: D-Erythrose 4-phosphate + D-Fructose 6-phosphate <=> Sedoheptulose 7-phosphate + D-Glyceraldehyde 3-phosphate. Sedoheptulose 7-phosphate + D-Glyceraldehyde 3-phosphate <=> D-Erythrose 4-phosphate + D-Fructose 6-phosphate (R08575, EC 2.2.1.2). Catalysed by transaldolase: fsa (PS060_16550).
Step 3: Sedoheptulose 7-phosphate + D-Glyceraldehyde 3-phosphate <=> D-Ribose 5-phosphate + D-Xylulose 5-phosphate (R01641, EC 2.2.1.1). Catalysed by transketolase: tkt.
Step 4: D-Xylulose 5-phosphate <=> D-Ribulose 5-phosphate. D-Ribulose 5-phosphate <=> D-Xylulose 5-phosphate (R01529, EC 5.1.3.1). Catalysed by ribulose-phosphate 3-epimerase: rpe (PS060_05210).
Step 5: D-Ribulose 5-phosphate <=> D-Ribose 5-phosphate. D-Ribose 5-phosphate <=> D-Ribulose 5-phosphate (R01056, EC 5.3.1.6). Catalysed by ribose 5-phosphate isomerase B: PS060_13530.

[Entner-Doudoroff pathway, glucose-6P => glyceraldehyde-3P + pyruvate (module M00008, complete in this genome)]
Step 1: beta-D-Glucose 6-phosphate => D-Glucono-1,5-lactone 6-phosphate. beta-D-Glucose 6-phosphate + NADP+ <=> D-Glucono-1,5-lactone 6-phosphate + NADPH + H+ (R02736, EC 1.1.1.363, 1.1.1.49). Catalysed by glucose-6-phosphate 1-dehydrogenase: zwf (PS060_09685).
Step 2: D-Glucono-1,5-lactone 6-phosphate => 6-Phospho-D-gluconate. D-Glucono-1,5-lactone 6-phosphate + H2O <=> 6-Phospho-D-gluconate (R02035, EC 3.1.1.31). Catalysed by 6-phosphogluconolactonase: PS060_08885.
Step 3: 6-Phospho-D-gluconate => 2-Dehydro-3-deoxy-6-phospho-D-gluconate. 6-Phospho-D-gluconate <=> 2-Dehydro-3-deoxy-6-phospho-D-gluconate + H2O (R02036, EC 4.2.1.12). Catalysed by phosphogluconate dehydratase: edd (PS060_09680).
Step 4: 2-Dehydro-3-deoxy-6-phospho-D-gluconate <=> D-Glyceraldehyde 3-phosphate + Pyruvate (R05605, EC 4.1.2.14). Catalysed by 2-dehydro-3-deoxyphosphogluconate aldolase / (4S)-4-hydroxy-2-oxoglutarate aldolase: eda (PS060_09675).

[Pentose phosphate pathway (Pentose phosphate cycle) (module M00004, partly present)]
Step 1: beta-D-Glucose 6-phosphate => D-Glucono-1,5-lactone 6-phosphate. Reaction R02736 (zwf), as in step 1 of module M00008. Alternatively: beta-D-Glucose 6-phosphate + NAD+ <=> D-Glucono-1,5-lactone 6-phosphate + NADH + H+ (R10907, EC 1.1.1.363). Catalysed by glucose-6-phosphate 1-dehydrogenase: zwf.
Step 2: D-Glucono-1,5-lactone 6-phosphate => 6-Phospho-D-gluconate. Reaction R02035 (PS060_08885), as in step 2 of module M00008.
Step 3: 6-Phospho-D-gluconate => D-Ribulose 5-phosphate. Reaction R01528 or R10221. No gene is listed for this step.
Step 4: D-Ribulose 5-phosphate <=> D-Xylulose 5-phosphate. Reaction R01529 (rpe), as in step 4 of module M00007.
Step 5: From the product of step 3: D-Ribulose 5-phosphate <=> D-Ribose 5-phosphate. Reaction R01056 (PS060_13530), as in step 5 of module M00007.
Step 6: D-Ribose 5-phosphate + D-Xylulose 5-phosphate <=> Sedoheptulose 7-phosphate + D-Glyceraldehyde 3-phosphate. Reaction R01641 (tkt), as in step 3 of module M00007.
Step 7: Sedoheptulose 7-phosphate + D-Glyceraldehyde 3-phosphate <=> D-Erythrose 4-phosphate + D-Fructose 6-phosphate. Reaction R08575 (fsa), as in step 2 of module M00007.
Step 8: D-Erythrose 4-phosphate + D-Xylulose 5-phosphate <=> D-Fructose 6-phosphate + D-Glyceraldehyde 3-phosphate. Reaction R01067 (tkt), as in step 1 of module M00007.
Step 9: D-Fructose 6-phosphate <=> alpha-D-Glucose 6-phosphate. alpha-D-Glucose 6-phosphate <=> D-Fructose 6-phosphate (R13199, EC 5.3.1.9). Catalysed by glucose-6-phosphate isomerase: pgi (PS060_15255).
Step 10: alpha-D-Glucose 6-phosphate <=> beta-D-Glucose 6-phosphate (R02739, EC 5.3.1.9). Catalysed by glucose-6-phosphate isomerase: pgi.

[Further reactions]
  D-Fructose 1,6-bisphosphate <=> D-Glyceraldehyde 3-phosphate. D-Fructose 1,6-bisphosphate <=> Glycerone phosphate + D-Glyceraldehyde 3-phosphate (R01068, EC 4.1.2.13). Catalysed by fructose-bisphosphate aldolase, class I: PS060_14795.
  D-Ribose 5-phosphate <=> 5-Phospho-alpha-D-ribose 1-diphosphate. ATP + D-Ribose 5-phosphate <=> AMP + 5-Phospho-alpha-D-ribose 1-diphosphate (R01049, EC 2.7.6.1). Catalysed by ribose-phosphate pyrophosphokinase: PS060_10220.
  2-Dehydro-3-deoxy-D-gluconate => 2-Dehydro-3-deoxy-6-phospho-D-gluconate. ATP + 2-Dehydro-3-deoxy-D-gluconate <=> ADP + 2-Dehydro-3-deoxy-6-phospho-D-gluconate (R01541, EC 2.7.1.45). Catalysed by 2-dehydro-3-deoxygluconokinase: PS060_15475.
  D-Fructose 1,6-bisphosphate => D-Fructose 6-phosphate. D-Fructose 1,6-bisphosphate + H2O <=> D-Fructose 6-phosphate + Orthophosphate (R00762, EC 3.1.3.11). Catalysed by fructose-1,6-bisphosphatase II / sedoheptulose-1,7-bisphosphatase: glpX (PS060_04355).
  alpha-D-Glucose 6-phosphate <=> beta-D-Fructose 6-phosphate (R02740, EC 5.3.1.9). Catalysed by glucose-6-phosphate isomerase: pgi.
  D-Glucono-1,5-lactone => D-Gluconic acid. D-Glucono-1,5-lactone + H2O <=> D-Gluconic acid (R01519, EC 3.1.1.17). Catalysed by gluconolactonase: PS060_08395.
  alpha-D-Ribose 1-phosphate <=> D-Ribose 5-phosphate (R01057, EC 5.4.2.2). Catalysed by phosphoglucomutase: PS060_04210.

[Compounds on the reference map, across all species]
Pyruvate; D-Glucose; D-Fructose 6-phosphate; D-Ribose 5-phosphate; D-Glyceraldehyde 3-phosphate; 5-Phospho-alpha-D-ribose 1-diphosphate; D-Ribose; 3-Phospho-D-glycerate; D-Glucono-1,5-lactone; D-Ribulose 5-phosphate; 2-Dehydro-3-deoxy-D-gluconate; beta-D-Glucose; D-Xylulose 5-phosphate; D-Gluconic acid; D-Glycerate; D-Erythrose 4-phosphate; 6-Phospho-D-gluconate; D-Fructose 1,6-bisphosphate; D-Glyceraldehyde; alpha-D-Ribose 1-phosphate; 2-Phospho-D-glycerate; alpha-D-Glucose 6-phosphate; 2-Deoxy-D-ribose 1-phosphate; 2-Deoxy-D-ribose 5-phosphate; D-Ribose 1,5-bisphosphate; beta-D-Glucose 6-phosphate; D-Ribulose 1,5-bisphosphate; 6-Phospho-2-dehydro-D-gluconate; D-Glucono-1,5-lactone 6-phosphate; Deoxyribose; Sedoheptulose; 2-Amino-2-deoxy-D-gluconate; 2-Dehydro-3-deoxy-6-phospho-D-gluconate; Sedoheptulose 7-phosphate; D-arabino-Hex-3-ulose 6-phosphate; 2-Keto-D-gluconic acid; D-Glucosaminate-6-phosphate

[Modules complete in this genome]
  PRPP biosynthesis, ribose-5P => PRPP (M00005)
  Pentose phosphate pathway, non-oxidative phase, fructose-6P => ribose-5P (M00007)
  Entner-Doudoroff pathway, glucose-6P => glyceraldehyde-3P + pyruvate (M00008)

[Related pathways]
  Glycolysis / Gluconeogenesis; Pentose and glucuronate interconversions; Galactose metabolism; Purine metabolism; Pyrimidine metabolism; Histidine metabolism; Glyoxylate and dicarboxylate metabolism; Vitamin B6 metabolism
